A KEGG organism pathway
Organism: Enterococcus faecalis V583 (Prokaryotes > Bacteria > Bacilli > Enterococcus)
Derived from the reference map by orthology, which does not show that the pathway is active here.

## Reactions
* Benzoyl phosphate => Benzoate. Benzoyl phosphate + H2O <=> Benzoate + Orthophosphate (R01421, EC 3.6.1.7). Catalysed by acylphosphatase: acyP (EF2401).
* Benzamide => Benzoate. Benzamide + H2O <=> Benzoate + Ammonia (R05590, EC 3.5.1.4). Catalysed by amidase: EF0737, EF2983.

This pathway is Aminobenzoate degradation - Enterococcus faecalis V583.
KEGG pathway efa00627
Class: Metabolism > Xenobiotics biodegradation and metabolism
